One subsystem of EMBL GEMs Arcobacter cryaerophilus L406, a genome-scale metabolic model of Arcobacter cryaerophilus L406: 3 reactions and 3 genes.
The model file names no subsystems; reactions are grouped by the subsystem or pathway that their identifiers have in BiGG, VMH, KEGG or MetaCyc, so a group may be only a fragment of its pathway.

1. ACP1 FMN, EC 3.1.3.2
   FMN + H2O => Phosphate + Riboflavin  (cytosol)
   Genes: WP_066220899.1

2. GTP cyclohydrolase II
   GTP + 3 H2O => Formate + 2 H+ + Diphosphate + 2 5 Diamino 6 hydroxy 4 5 phosphoribosylamino pyrimidine  (cytosol)
   Genes: WP_066218452.1

3. Diaminohydroxyphosphoribosylaminopyrimidine deaminase
   H+ + H2O + 2 5 Diamino 6 hydroxy 4 5 phosphoribosylamino pyrimidine => 5-Amino-6-(5'-phosphoribosylamino)uracil + Ammonium  (cytosol)
   Genes: WP_066221564.1

Genes: WP_066220899.1, WP_066221564.1, WP_066218452.1

Subsystem: Riboflavin metabolism